adenine and adenosine salvage III in an organism or community that the file does not name
Subsystem of output (mishakula-group/BioEMMA_article), a genome-scale metabolic model of an organism or community that the file does not name. It holds 20 reactions and 8 genes.

1. Adenosine aminohydrolase (rxn01137_c0), EC 3.5.4.4
   H2O + H+ + Adenosine => NH3 + Inosine  (cytosol)
   Genes: BJKHBEAE_00369 or BJKHBEAE_00655

2. inosine:phosphate alpha-D-ribosyltransferase (rxn01358_c0), EC 2.4.2.1
   Phosphate + Inosine <=> Ribose 1-phosphate + HYXN  (cytosol)
   Genes: BJKHBEAE_00655 or BJKHBEAE_01301 or BJKHBEAE_02291

3. IMP:diphosphate phospho-D-ribosyltransferase (rxn00836_c0), EC 2.4.2.8
   PRPP + HYXN => PPi + H+ + IMP  (cytosol)
   Genes: BJKHBEAE_01616 or BJKHBEAE_03776

4. Deoxyinosine:orthophosphate ribosyltransferase (rxn01985_c0), EC 2.4.2.2, 2.4.2.4
   Phosphate + Deoxyinosine <=> HYXN + deoxyribose-1-phosphate  (cytosol)
   Genes: BJKHBEAE_00655 or BJKHBEAE_01301 or BJKHBEAE_02289 or BJKHBEAE_02291

5. Deoxyguanosine:orthophosphate ribosyltransferase (rxn01446_c0), EC 2.4.2.2, 2.4.2.4
   Phosphate + Deoxyguanosine <=> Guanine + deoxyribose-1-phosphate  (cytosol)
   Genes: BJKHBEAE_00655 or BJKHBEAE_01301 or BJKHBEAE_02289 or BJKHBEAE_02291

6. GMP:diphosphate 5-phospho-alpha-D-ribosyltransferase (rxn00915_c0), EC 2.4.2.7
   PRPP + Guanine => PPi + H+ + GMP  (cytosol)
   Genes: BJKHBEAE_01616 or BJKHBEAE_02534

7. guanosine:phosphate alpha-D-ribosyltransferase (rxn01548_c0), EC 2.4.2.1
   Phosphate + Guanosine <=> Ribose 1-phosphate + Guanine  (cytosol)
   Genes: BJKHBEAE_00655 or BJKHBEAE_01301 or BJKHBEAE_02291

8. Adenosine:phosphate alpha-D-ribosyltransferase (rxn01138_c0), EC 2.4.2.1
   Phosphate + Adenosine <=> Adenine + Ribose 1-phosphate  (cytosol)
   Genes: BJKHBEAE_00655 or BJKHBEAE_01301 or BJKHBEAE_02291

9. AMP:diphosphate phospho-D-ribosyltransferase (rxn00139_c0), EC 2.4.2.7
   Adenine + PRPP => PPi + H+ + AMP  (cytosol)
   Genes: BJKHBEAE_01616 or BJKHBEAE_02534

10. Deoxyadenosine:orthophosphate ribosyltransferase (rxn01859_c0), EC 2.4.2.1
   Phosphate + Deoxyadenosine <=> Adenine + deoxyribose-1-phosphate  (cytosol)
   Genes: BJKHBEAE_00655 or BJKHBEAE_01301 or BJKHBEAE_02291

11. deoxyuridine:orthophosphate 2-deoxy-D-ribosyltransferase (rxn01799_c0), EC 2.4.2.2, 2.4.2.4
   Phosphate + Deoxyuridine <=> Uracil + deoxyribose-1-phosphate  (cytosol)
   Genes: BJKHBEAE_00655 or BJKHBEAE_01301 or BJKHBEAE_02289 or BJKHBEAE_02291

12. purine-nucleoside:phosphate ribosyltransferase (rxn01684_c0), EC 2.4.2.1
   Phosphate + Nebularine <=> Ribose 1-phosphate + Purine  (cytosol)
   Genes: BJKHBEAE_00655 or BJKHBEAE_01301 or BJKHBEAE_02291

13. N-Ribosylnicotinamide:orthophosphate ribosyltransferase (rxn01646_c0), EC 2.4.2.1
   Phosphate + N-Ribosylnicotinamide => H+ + Ribose 1-phosphate + Nicotinamide  (cytosol)
   Genes: BJKHBEAE_00655 or BJKHBEAE_01301 or BJKHBEAE_02291

14. Nicotinate D-ribonucleoside:orthophosphate ribosyltransferase (rxn01647_c0), EC 2.4.2.1
   Phosphate + Nicotinate D-ribonucleoside => H+ + Ribose 1-phosphate + Niacin  (cytosol)
   Genes: BJKHBEAE_00655 or BJKHBEAE_01301 or BJKHBEAE_02291

15. Xanthosine:orthophosphate ribosyltransferase (rxn01649_c0), EC 2.4.2.1
   Phosphate + Xanthosine => Ribose 1-phosphate + XAN  (cytosol)
   Genes: BJKHBEAE_00655 or BJKHBEAE_01301 or BJKHBEAE_02291

16. XMP:pyrophosphate phosphoribosyltransferase (rxn01544_c0), EC 2.4.2.8
   PRPP + XAN => PPi + H+ + XMP  (cytosol)
   Genes: BJKHBEAE_01616 or BJKHBEAE_03776

17. Deoxyadenosine aminohydrolase (rxn01858_c0), EC 3.5.4.4
   H2O + H+ + Deoxyadenosine => NH3 + Deoxyinosine  (cytosol)
   Genes: BJKHBEAE_00369 or BJKHBEAE_00655

18. 6-thioinosine 5'-monophosphate:diphosphate phospho-D-ribosyltransferase (rxn11765_c0), EC 2.4.2.8
   PRPP + Mercaptopurine <=> PPi + 6-Thioinosine 5'-monophosphate  (cytosol)
   Genes: BJKHBEAE_01616 or BJKHBEAE_03776

19. 6-methylthiopurine 5'-monophosphate ribonucleotide:diphosphate phospho-D-ribosyltransferase (rxn11766_c0), EC 2.4.2.8
   PRPP + 6-Methylmercaptopurine => PPi + 6-Methylthioinosine-5'-monophosphate  (cytosol)
   Genes: BJKHBEAE_01616 or BJKHBEAE_03776

20. 6-thioguanosine monophosphate:diphosphate phospho-D-ribosyltransferase (rxn11773_c0), EC 2.4.2.8
   PRPP + Thioguanine <=> PPi + 6-Thioguanosine monophosphate  (cytosol)
   Genes: BJKHBEAE_01616 or BJKHBEAE_03776